Limonene and pinene degradation in an organism or community that the file does not name
Subsystem of Arthrobacter_CORRECTED (javiersolerasanchez/TFG_MicrobialCommunity), a genome-scale metabolic model of an organism or community that the file does not name. It holds 14 reactions.
The model file names no subsystems; reactions are grouped by the subsystem or pathway that their identifiers have in BiGG, VMH, KEGG or MetaCyc, so a group may be only a fragment of its pathway.

1. Reaction Added from: gene association: original name:trans-2-Methyl-5-isopropylhexa-2,5-dienal dehydrogenase added from:Arthrobacter_aurescens_TC1_SEED_model, EC 1.2.1.-
   H2O [cytosol_0] + NAD [cytosol_0] + trans-2-Methyl-5-isopropylhexa-2,5-dienal [cytosol] → NADH [cytosol_0] + 2 H+ [cytosol_0] + trans-2-Methyl-5-isopropylhexa-2,5-dienoic acid [cytosol]

2. Reaction Added from: gene association: original name:trans-2-Methyl-5-isopropylhexa-2,5-dienoate-CoA ligase added from:Arthrobacter_aurescens_TC1_SEED_model, EC 6.2.1.-
   ATP [cytosol_0] + CoA [cytosol_0] + H+ [cytosol_0] + trans-2-Methyl-5-isopropylhexa-2,5-dienoic acid [cytosol] → PPi [cytosol_0] + AMP [cytosol_0] + trans-2-Methyl-5-isopropylhexa-2,5-dienoyl-CoA [cytosol]

3. Reaction Added from: gene association: original name:trans-2-Methyl-5-isopropylhexa-2,5-dienoyl-CoA hydro-lyase added from:Arthrobacter_aurescens_TC1_SEED_model, EC 4.2.1.17
   H2O [cytosol_0] + trans-2-Methyl-5-isopropylhexa-2,5-dienoyl-CoA [cytosol] → 3-Hydroxy-2,6-dimethyl-5-methylene-heptanoyl-CoA [cytosol]

4. Reaction Added from: gene association: original name:3-Hydroxy-2,6-dimethyl-5-methylene-heptanoyl-CoA dehydrogenase added from:Arthrobacter_aurescens_TC1_SEED_model, EC 1.1.-.-
   NAD [cytosol_0] + 3-Hydroxy-2,6-dimethyl-5-methylene-heptanoyl-CoA [cytosol] → NADH [cytosol_0] + H+ [cytosol_0] + 2,6-Dimethyl-5-methylene-3-oxo-heptanoyl-CoA [cytosol]

5. Reaction Added from: gene association: original name:2,6-Dimethyl-5-methylene-3-oxo-heptanoyl-CoA C-acetyltransferase added from:Arthrobacter_aurescens_TC1_SEED_model, EC 2.3.1.-
   CoA [cytosol_0] + 2,6-Dimethyl-5-methylene-3-oxo-heptanoyl-CoA [cytosol] → Propionyl-CoA [cytosol_0] + 3-Isopropylbut-3-enoyl-CoA [cytosol]

6. Reaction Added from: gene association: original name:3-Isopropylbut-3-enoyl-CoA thioesterase added from:Arthrobacter_aurescens_TC1_SEED_model, EC 3.1.2.-
   H2O [cytosol_0] + 3-Isopropylbut-3-enoyl-CoA [cytosol] → CoA [cytosol_0] + H+ [cytosol_0] + 3-Isopropylbut-3-enoic acid [cytosol]

7. Reaction Added from: gene association: original name:Pinocarveol dehydrogenase added from:Arthrobacter_aurescens_TC1_SEED_model, EC 1.1.-.-
   Pinocarveol [cytosol] ⇌ 2 H+ [cytosol_0] + Pinocarvone [cytosol]

8. Reaction Added from: gene association: original name:cis-2-Methyl-5-isopropylhexa-2,5-dienal dehydrogenase added from:Arthrobacter_aurescens_TC1_SEED_model, EC 1.2.1.-
   H2O [cytosol_0] + NAD [cytosol_0] + cis-2-Methyl-5-isopropylhexa-2,5-dienal [cytosol] → NADH [cytosol_0] + 2 H+ [cytosol_0] + cis-2-Methyl-5-isopropylhexa-2,5-dienoic acid [cytosol]

9. Reaction Added from: gene association: original name:cis-2-Methyl-5-isopropylhexa-2,5-dienoate-CoA ligase added from:Arthrobacter_aurescens_TC1_SEED_model, EC 6.2.1.-
   ATP [cytosol_0] + CoA [cytosol_0] + H+ [cytosol_0] + cis-2-Methyl-5-isopropylhexa-2,5-dienoic acid [cytosol] → PPi [cytosol_0] + AMP [cytosol_0] + cis-2-Methyl-5-isopropylhexa-2,5-dienoyl-CoA [cytosol]

10. Reaction Added from: gene association: original name:cis-2-Methyl-5-isopropylhexa-2,5-dienoyl-CoA hydro-lyase added from:Arthrobacter_aurescens_TC1_SEED_model, EC 4.2.1.17
   H2O [cytosol_0] + cis-2-Methyl-5-isopropylhexa-2,5-dienoyl-CoA [cytosol] → 3-Hydroxy-2,6-dimethyl-5-methylene-heptanoyl-CoA [cytosol]

11. Reaction Added from: gene association: original name:Aldehyde:NAD+ oxidoreductase added from:Arthrobacter_aurescens_TC1_SEED_model, EC 1.2.1.3
   H2O [cytosol_0] + NAD [cytosol_0] + Perillaldehyde [cytosol] ⇌ NADH [cytosol_0] + 2 H+ [cytosol_0] + Perillic acid [cytosol]

12. Reaction Added from: gene association: original name:perillic acid:CoA ligase (AMP-forming) added from:Arthrobacter_aurescens_TC1_SEED_model, EC 6.2.1.-
   ATP [cytosol_0] + CoA [cytosol_0] + H+ [cytosol_0] + Perillic acid [cytosol] → PPi [cytosol_0] + AMP [cytosol_0] + Perillyl-CoA [cytosol]

13. Reaction Added from: gene association: original name:2-hydroxy-4-isopropenylcyclohexane-1-carboxyl-CoA hydro-lyase added from:Arthrobacter_aurescens_TC1_SEED_model, EC 4.2.1.-
   H2O [cytosol_0] + Perillyl-CoA [cytosol] ⇌ 2-Hydroxy-4-isopropenylcyclohexane-1-carboxyl-CoA [cytosol]

14. Reaction Added from: gene association: original name:perillic acid:CoA ligase (ADP-forming) added from:Arthrobacter_aurescens_TC1_SEED_model, EC 6.2.1.-
   ATP [cytosol_0] + CoA [cytosol_0] + Perillic acid [cytosol] ⇌ ADP [cytosol_0] + Phosphate [cytosol_0] + Perillyl-CoA [cytosol]